Nostoc-punctiforme (paromita98/RECONSTRUCTION-OF-GENOME-SCALE-METABOLIC-MODEL): thiamine diphosphate biosynthesis IV (eukaryotes)
Organism: Nostoc punctiforme
4 reactions.

- ATP + Thiamin -> H+ + TPP + AMP in the cytosol. ATP:thiamine diphosphotransferase (EC 2.7.6.2), no gene assigned.
- TPP + ATP -> ADP + Thiamin triphosphate in the cytosol. ATP:thiamine-diphosphate phosphotransferase (EC 2.7.6.2), no gene assigned.
- 4-Methyl-5--2-phosphoethyl-thiazole + 4-Amino-2-methyl-5-diphosphomethylpyrimidine -> PPi + Thiamine phosphate in the cytosol. 2-methyl-4-amino-5-hydroxymethylpyrimidine-diphosphate:4-methyl-5-(2-phosphoethyl)-thiazole 2-methyl-4-aminopyridine-5-methenyltransferase (EC 2.5.1.3), no gene assigned.
- H+ + 4-Amino-2-methyl-5-diphosphomethylpyrimidine + 2-(2-Carboxy-4-methylthiazol-5-yl)ethyl phosphate -> PPi + CO2 + Thiamine phosphate in the cytosol. thiamine-phosphate diphosphorylase (EC 2.5.1.3), no gene assigned.